pyrimidine deoxyribonucleosides degradation in an organism or community that the file does not name
Subsystem of 180_genome (pavan-kumar-s/community_modelling), a genome-scale metabolic model of an organism or community that the file does not name. It holds 9 reactions and 2 genes.

- Phosphate + Thymidine <=> Thymine + deoxyribose-1-phosphate in the cytosol. thymidine:phosphate deoxy-alpha-D-ribosyltransferase (EC 2.4.2.2, 2.4.2.4), encoded by NODE_1_1370385_1369132.
- Phosphate + Deoxyguanosine <=> Guanine + deoxyribose-1-phosphate in the cytosol. Deoxyguanosine:orthophosphate ribosyltransferase (EC 2.4.2.2, 2.4.2.4), encoded by NODE_1_1370385_1369132 or NODE_1_375956_376750.
- Phosphate + Deoxyuridine <=> Uracil + deoxyribose-1-phosphate in the cytosol. deoxyuridine:orthophosphate 2-deoxy-D-ribosyltransferase (EC 2.4.2.2, 2.4.2.4), encoded by NODE_1_1370385_1369132 or NODE_1_375956_376750.
- Phosphate + Uridine <=> Uracil + Ribose 1-phosphate in the cytosol. Uridine:phosphate alpha-D-ribosyltransferase (EC 2.4.2.3, 2.4.2.2), encoded by NODE_1_1370385_1369132.
- Phosphate + Cytidine <=> Ribose 1-phosphate + Cytosine in the cytosol. Cytidine:orthophosphate alpha-D-ribosyltransferase (EC 2.4.2.3, 2.4.2.2), encoded by NODE_1_1370385_1369132.
- Phosphate + Deoxyinosine <=> deoxyribose-1-phosphate + HYXN in the cytosol. Deoxyinosine:orthophosphate ribosyltransferase (EC 2.4.2.2, 2.4.2.4), encoded by NODE_1_1370385_1369132 or NODE_1_375956_376750.
- deoxyribose-1-phosphate + 5-FU <=> Phosphate + Floxuridine in the cytosol. 5-fluorodeoxyuridine:phosphate deoxy-alpha-D-ribosyltransferase (EC 2.4.2.2, 2.4.2.4), encoded by NODE_1_1370385_1369132.
- Phosphate + N-D-Ribosylpyrimidine => H+ + Ribose 1-phosphate + Pyrimidine in the cytosol. Pyrimidine-nucleoside:orthophosphate alpha-D-ribosyltransferase (EC 2.4.2.3, 2.4.2.2), encoded by NODE_1_1370385_1369132.
- Phosphate + Doxifluridine <=> 5-FU + 5-Deoxyribose-1-phosphate in the cytosol. 5'-deoxy-5-fluorouridine:phosphate deoxy-alpha-D-ribosyltransferase (EC 2.4.2.2, 2.4.2.4), encoded by NODE_1_1370385_1369132.

Genes: NODE_1_1370385_1369132, NODE_1_375956_376750